A KEGG organism pathway
Organism: Staphylococcus aureus subsp. aureus LGA251 (MRSA) (Prokaryotes > Bacteria > Bacilli > Staphylococcus)
Derived from the reference map by orthology, which does not show that the pathway is active here.

Reactions:
* 7-Methyl-3-oxo-6-octenoyl-CoA => 5-Methylhex-4-enoyl-CoA. 7-Methyl-3-oxo-6-octenoyl-CoA + CoA <=> 5-Methylhex-4-enoyl-CoA + Acetyl-CoA (R08091, EC 2.3.1.16). Catalysed by acetyl-CoA acyltransferase: fadA (SARLGA251_01950).
* 5-Methyl-3-oxo-4-hexenoyl-CoA => 3-Methylcrotonyl-CoA. 5-Methyl-3-oxo-4-hexenoyl-CoA + CoA <=> 3-Methylcrotonyl-CoA + Acetyl-CoA (R08095, EC 2.3.1.16). Catalysed by acetyl-CoA acyltransferase: fadA.

Name of this pathway: Pinene, camphor and geraniol degradation - Staphylococcus aureus subsp. aureus LGA251 (MRSA)
KEGG pathway suf00907
Class: Metabolism > Metabolism of terpenoids and polyketides
